One subsystem of E3R11_ (sirno/niche_expansion_data), a genome-scale metabolic model of an organism or community that the file does not name: 5 reactions and 1 gene.
The model file names no subsystems; reactions are grouped by the subsystem or pathway that their identifiers have in BiGG, VMH, KEGG or MetaCyc, so a group may be only a fragment of its pathway.

1. Protocatechuate 3 4 dioxygenase, EC 1.13.11.3
   O2 + 3,4-Dihydroxybenzoate => 2 H+ + Cis,cis-Butadiene-1,2,4-tricarboxylate  (cytosol)

2. MUCCY kt, EC 5.5.1.2
   H+ + Cis,cis-Butadiene-1,2,4-tricarboxylate => 4-Carboxymuconolactone  (cytosol)

3. 4CMLCL kt, EC 4.1.1.44
   H+ + 4-Carboxymuconolactone => CO2 + 5-Oxo-4,5-dihydrofuran-2-acetate  (cytosol)

4. 3-oxoadipate enol-lactone hydrolase, EC 3.1.1.24
   H2O + 5-Oxo-4,5-dihydrofuran-2-acetate => H+ + 3-Oxoadipate  (cytosol)
   Genes: SEED_fig_6666666_304737_peg_2220

5. 3-oxoadipate CoA-transferase, EC 2.8.3.6
   Succinyl-CoA + 3-Oxoadipate => 3-Oxoadipyl-CoA + Succinate  (cytosol)

Subsystem: Aromatic Compounds Degradation, B Ketoadipate pathway